Cardiolipin Biosynthesis CL(a-13:0/i-20:0/i-20:0/23:0) (PW555228)

Organism: Mus musculus
Category: Metabolic
Propagated by homology from PW499156

Summary:
Cardiolipin (CL) is an important component of the inner mitochondrial membrane where it constitutes about 20% of the total lipid composition. It is essential for the optimal function of numerous enzymes that are involved in mitochondrial energy metabolism (Wikipedia). Cardiolipin biosynthesis occurs mainly in the mitochondria, but there also exists an alternative synthesis route for CDP-diacylglycerol that takes place in the endoplasmic reticulum. This second route may supplement this pathway. All membrane-localized enzymes are coloured dark green in the image. First, dihydroxyacetone phosphate (or glycerone phosphate) from glycolysis is used by the cytosolic enzyme glycerol-3-phosphate dehydrogenase [NAD(+)] to synthesize sn-glycerol 3-phosphate. Second, the mitochondrial outer membrane enzyme glycerol-3-phosphate acyltransferase esterifies an acyl-group to the sn-1 position of sn-glycerol 3-phosphate to form 1-acyl-sn-glycerol 3-phosphate (lysophosphatidic acid or LPA). Third, the enzyme 1-acyl-sn-glycerol-3-phosphate acyltransferase converts LPA into phosphatidic acid (PA or 1,2-diacyl-sn-glycerol 3-phosphate) by esterifying an acyl-group to the sn-2 position of the glycerol backbone. PA is then transferred to the inner mitochondrial membrane to continue cardiolipin synthesis. Fourth, magnesium-dependent phosphatidate cytidylyltransferase catalyzes the conversion of PA into CDP-diacylglycerol. Fifth, CDP-diacylglycerol--glycerol-3-phosphate 3-phosphatidyltransferase synthesizes phosphatidylglycerophosphate (PGP). Sixth, phosphatidylglycerophosphatase and protein-tyrosine phosphatase dephosphorylates PGP to form phosphatidylglycerol (PG). Last, cardiolipin synthase catalyzes the synthesis of cardiolipin by transferring a phosphatidyl group from a second CDP-diacylglycerol to PG. It requires a divalent metal cation cofactor.

Reactions among these elements:
1. Dihydroxyacetone phosphate + NADH => Glycerol 3-phosphate + NAD; catalyst: Glycerol-3-phosphate dehydrogenase [NAD(+)], cytoplasmic (Gpd1)
2. Anteisotridecanoyl-CoA + Glycerol 3-phosphate => Coenzyme A + LysoPA(a-13:0/0:0); catalyst: Glycerol-3-phosphate acyltransferase
3. LysoPA(a-13:0/0:0) + Isoeicosanoyl-CoA => PA(a-13:0/i-20:0) + Coenzyme A; catalyst: 1-Acyl-sn-glycerol-3-phosphate acyltransferase epsilon
4. Cytidine triphosphate + PA(a-13:0/i-20:0) => Pyrophosphate + CDP-DG(a-13:0/i-20:0); catalyst: Phosphatidate cytidylyltransferase 2
5. CDP-DG(a-13:0/i-20:0) + Glycerol 3-phosphate => PGP(a-13:0/i-20:0) + Cytidine monophosphate; catalyst: CDP-diacylglycerol--glycerol-3-phosphate 3-phosphatidyltransferase, mitochondrial

Proteins:
Glycerol-3-phosphate dehydrogenase [NAD(+)], cytoplasmic (Gpd1, P13707); Glycerol-3-phosphate dehydrogenase [NAD(+)], cytoplasmic (Gpd1, Q5DTS5); 1-Acyl-sn-glycerol-3-phosphate acyltransferase epsilon (Agpat5, Q9D1E8); 1-acyl-sn-glycerol-3-phosphate acyltransferase epsilon (Agpat5, Q8CGN6); Phosphatidate cytidylyltransferase 2 (Cds2, Q99L43); Phosphatidate cytidylyltransferase 2 (Cds2, Q6NSU1); CDP-diacylglycerol--glycerol-3-phosphate 3-phosphatidyltransferase, mitochondrial (Pgs1, Q8BHF7); CDP-diacylglycerol--glycerol-3-phosphate 3-phosphatidyltransferase, mitochondrial (Pgs1, Q8R4R7); Phosphatidylglycerophosphatase and protein-tyrosine phosphatase 1 (Ptpmt1, Q66GT5); Phosphatidylglycerophosphatase and protein-tyrosine phosphatase 1 (Ptpmt1, Q9D622); Glycerol-3-phosphate acyltransferase; Cardiolipin synthase

Genes in the diagram:
Gpam, Crls1

Metabolites:
Anteisotridecanoyl-CoA; CDP-DG(a-13:0/i-20:0); Coenzyme A; Cytidine monophosphate; Cytidine triphosphate; Dihydroxyacetone phosphate; Glycerol 3-phosphate; Hydrogen Ion; Isoeicosanoyl-CoA; LysoPA(a-13:0/0:0); NAD; NADH; PA(a-13:0/i-20:0); PG(16:0/16:0); PGP(a-13:0/i-20:0); Phosphate; Pyrophosphate; Water